Pathway: Biosynthesis of secondary metabolites - Yoonia rhodophyticola (part 1 of 2)
KEGG pathway yrh01110
Organism: Yoonia rhodophyticola (Prokaryotes > Bacteria > Alphaproteobacteria > Yoonia)
Projected from a reference pathway through KEGG orthologs, so not all of it need apply to this organism.
Only part of this genome's gene assignments is listed here.
Class: Pathway map

Valine/isoleucine biosynthesis, pyruvate => valine / 2-oxobutanoate => isoleucine (module M00019, complete in this genome)
1) Pyruvate <=> (S)-2-Acetolactate. (S)-2-Acetolactate + CO2 <=> 2 Pyruvate (R00226, EC 2.2.1.6). Catalysed by acetolactate synthase I/III small subunit: ilvN (AABB31_13755).
2) (S)-2-Acetolactate <=> 3-Hydroxy-3-methyl-2-oxobutanoic acid (R05071, EC 1.1.1.86). Catalysed by ketol-acid reductoisomerase: ilvC (AABB31_11655).
3) 3-Hydroxy-3-methyl-2-oxobutanoic acid <=> (R)-2,3-Dihydroxy-3-methylbutanoate. (R)-2,3-Dihydroxy-3-methylbutanoate + NADP+ <=> 3-Hydroxy-3-methyl-2-oxobutanoic acid + NADPH + H+ (R04440, EC 1.1.1.86). Catalysed by ketol-acid reductoisomerase: ilvC.
- Alternative to steps 2-3: (S)-2-Acetolactate => (R)-2,3-Dihydroxy-3-methylbutanoate. (R)-2,3-Dihydroxy-3-methylbutanoate + NADP+ <=> (S)-2-Acetolactate + NADPH + H+ (R04439, EC 1.1.1.86). Catalysed by ketol-acid reductoisomerase: ilvC.
4) (R)-2,3-Dihydroxy-3-methylbutanoate <=> 3-Methyl-2-oxobutanoic acid. (R)-2,3-Dihydroxy-3-methylbutanoate <=> 3-Methyl-2-oxobutanoic acid + H2O (R04441, EC 4.2.1.9). Catalysed by dihydroxy-acid dehydratase: ilvD (AABB31_07090).
5) 3-Methyl-2-oxobutanoic acid <=> L-Valine. L-Valine + 2-Oxoglutarate <=> 3-Methyl-2-oxobutanoic acid + L-Glutamate (R01214, EC 2.6.1.42). Catalysed by branched-chain amino acid aminotransferase: AABB31_20580.
6) New starting compound: 2-Oxobutanoate <=> (S)-2-Aceto-2-hydroxybutanoate. Pyruvate + 2-Oxobutanoate <=> (S)-2-Aceto-2-hydroxybutanoate + CO2 (R08648, EC 2.2.1.6). Catalysed by acetolactate synthase I/III small subunit: ilvN.
7) (S)-2-Aceto-2-hydroxybutanoate <=> (R)-3-Hydroxy-3-methyl-2-oxopentanoate (R05069, EC 1.1.1.86). Catalysed by ketol-acid reductoisomerase: ilvC.
8) (R)-3-Hydroxy-3-methyl-2-oxopentanoate <=> (R)-2,3-Dihydroxy-3-methylpentanoate. (R)-2,3-Dihydroxy-3-methylpentanoate + NADP+ <=> (R)-3-Hydroxy-3-methyl-2-oxopentanoate + NADPH + H+ (R05068, EC 1.1.1.86). Catalysed by ketol-acid reductoisomerase: ilvC.
9) (R)-2,3-Dihydroxy-3-methylpentanoate <=> (S)-3-Methyl-2-oxopentanoic acid. (R)-2,3-Dihydroxy-3-methylpentanoate <=> (S)-3-Methyl-2-oxopentanoic acid + H2O (R05070, EC 4.2.1.9). Catalysed by dihydroxy-acid dehydratase: ilvD.
10) (S)-3-Methyl-2-oxopentanoic acid <=> L-Isoleucine. L-Isoleucine + 2-Oxoglutarate <=> (S)-3-Methyl-2-oxopentanoic acid + L-Glutamate (R02199, EC 2.6.1.42). Catalysed by branched-chain amino acid aminotransferase: AABB31_20580.

C5 isoprenoid biosynthesis, non-mevalonate pathway (module M00096, complete in this genome)
1) D-Glyceraldehyde 3-phosphate + Pyruvate <=> 1-Deoxy-D-xylulose 5-phosphate. Pyruvate + D-Glyceraldehyde 3-phosphate <=> 1-Deoxy-D-xylulose 5-phosphate + CO2 (R05636, EC 2.2.1.7). Catalysed by 1-deoxy-D-xylulose-5-phosphate synthase: dxs (AABB31_03105), dxs (AABB31_03475).
2) 1-Deoxy-D-xylulose 5-phosphate <=> 2-C-Methyl-D-erythritol 4-phosphate. 2-C-Methyl-D-erythritol 4-phosphate + NADP+ <=> 1-Deoxy-D-xylulose 5-phosphate + NADPH + H+ (R05688, EC 1.1.1.267). Catalysed by 1-deoxy-D-xylulose-5-phosphate reductoisomerase: dxr (AABB31_15900).
3) 2-C-Methyl-D-erythritol 4-phosphate <=> 4-(Cytidine 5'-diphospho)-2-C-methyl-D-erythritol. 2-C-Methyl-D-erythritol 4-phosphate + CTP <=> 4-(Cytidine 5'-diphospho)-2-C-methyl-D-erythritol + Diphosphate (R05633, EC 2.7.7.60). Catalysed by 2-C-methyl-D-erythritol 4-phosphate cytidylyltransferase / 2-C-methyl-D-erythritol 2,4-cyclodiphosphate synthase: ispD (AABB31_09725).
4) 4-(Cytidine 5'-diphospho)-2-C-methyl-D-erythritol <=> 2-Phospho-4-(cytidine 5'-diphospho)-2-C-methyl-D-erythritol. Reaction R05634.
5) 2-Phospho-4-(cytidine 5'-diphospho)-2-C-methyl-D-erythritol <=> 2-C-Methyl-D-erythritol 2,4-cyclodiphosphate. 2-Phospho-4-(cytidine 5'-diphospho)-2-C-methyl-D-erythritol <=> 2-C-Methyl-D-erythritol 2,4-cyclodiphosphate + CMP (R05637, EC 4.6.1.12). Catalysed by 2-C-methyl-D-erythritol 4-phosphate cytidylyltransferase / 2-C-methyl-D-erythritol 2,4-cyclodiphosphate synthase: ispD.
6) 2-C-Methyl-D-erythritol 2,4-cyclodiphosphate <=> 1-Hydroxy-2-methyl-2-butenyl 4-diphosphate. 2-C-Methyl-D-erythritol 2,4-cyclodiphosphate + 2 Reduced ferredoxin <=> 1-Hydroxy-2-methyl-2-butenyl 4-diphosphate + H2O + 2 Oxidized ferredoxin (R08689, EC 1.17.7.1). Catalysed by (E)-4-hydroxy-3-methylbut-2-enyl-diphosphate synthase: ispG (AABB31_16695). Alternatively: 1-Hydroxy-2-methyl-2-butenyl 4-diphosphate + H2O + Oxidized flavodoxin <=> 2-C-Methyl-D-erythritol 2,4-cyclodiphosphate + Reduced flavodoxin (R10859, EC 1.17.7.3). Catalysed by (E)-4-hydroxy-3-methylbut-2-enyl-diphosphate synthase: ispG.
7) 1-Hydroxy-2-methyl-2-butenyl 4-diphosphate <=> Isopentenyl diphosphate. 1-Hydroxy-2-methyl-2-butenyl 4-diphosphate + 2 Reduced ferredoxin + 2 H+ <=> Isopentenyl diphosphate + 2 Oxidized ferredoxin + H2O (R05884, EC 1.17.7.4). Catalysed by 4-hydroxy-3-methylbut-2-en-1-yl diphosphate reductase: ispH (AABB31_06850).
8) Isopentenyl diphosphate <=> Dimethylallyl diphosphate (R01123, EC 5.3.3.2). Catalysed by isopentenyl-diphosphate Delta-isomerase: idi (AABB31_03845).

Lycopene biosynthesis, geranylgeranyl-PP => lycopene (module M00097, complete in this genome)
1) Geranylgeranyl diphosphate <=> Prephytoene diphosphate. 2 Geranylgeranyl diphosphate <=> Diphosphate + Prephytoene diphosphate (R02065, EC 2.5.1.32). Catalysed by 15-cis-phytoene synthase: crtB (AABB31_03935).
2) Prephytoene diphosphate <=> 15-cis-Phytoene. Prephytoene diphosphate <=> Diphosphate + 15-cis-Phytoene (R04218, EC 2.5.1.32). Catalysed by 15-cis-phytoene synthase: crtB.
3) 15-cis-Phytoene <=> 15,9'-dicis-Phytofluene. Reaction R09653.
4) 15,9'-dicis-Phytofluene <=> 9,15,9'-tricis-zeta-Carotene. Reaction R09654.
5) 9,15,9'-tricis-zeta-Carotene <=> 9,9'-dicis-zeta-Carotene. Reaction R09655.
6) 9,9'-dicis-zeta-Carotene <=> 7,9,9'-tricis-Neurosporene. Reaction R09656.
7) 7,9,9'-tricis-Neurosporene <=> 7,9,7',9'-tetracis-Lycopene. Reaction R09658.
8) 7,9,7',9'-tetracis-Lycopene <=> Lycopene. Reaction R07512.
9) From the product of step 2: 15-cis-Phytoene <=> all-trans-Phytofluene. 15-cis-Phytoene + Acceptor <=> all-trans-Phytofluene + Reduced acceptor (R09692, EC 1.3.99.28, 1.3.99.29, 1.3.99.31). Catalysed by phytoene desaturase: AABB31_03930.
10) all-trans-Phytofluene <=> all-trans-zeta-Carotene. all-trans-Phytofluene + Acceptor <=> all-trans-zeta-Carotene + Reduced acceptor (R04787, EC 1.3.99.28, 1.3.99.29, 1.3.99.31). Catalysed by phytoene desaturase: AABB31_03930.
11) all-trans-zeta-Carotene <=> all-trans-Neurosporene. all-trans-zeta-Carotene + Reduced acceptor + Oxygen <=> all-trans-Neurosporene + 2 H2O + Acceptor (R04798, EC 1.3.99.26, 1.3.99.28, 1.3.99.31). Catalysed by phytoene desaturase: AABB31_03930.
12) all-trans-Neurosporene <=> Lycopene. all-trans-Neurosporene + Reduced acceptor + Oxygen <=> Lycopene + Acceptor + 2 H2O (R04800, EC 1.3.99.26, 1.3.99.31). Catalysed by phytoene desaturase: AABB31_03930.

Shikimate pathway, phosphoenolpyruvate + erythrose-4P => chorismate (module M00022, complete in this genome)
1) Phosphoenolpyruvate + D-Erythrose 4-phosphate <=> 2-Dehydro-3-deoxy-D-arabino-heptonate 7-phosphate. Reaction R01826.
2) 2-Dehydro-3-deoxy-D-arabino-heptonate 7-phosphate <=> 3-Dehydroquinate. 2-Dehydro-3-deoxy-D-arabino-heptonate 7-phosphate <=> 3-Dehydroquinate + Orthophosphate (R03083, EC 4.2.3.4). Catalysed by 3-dehydroquinate synthase: aroB (AABB31_15965).
3) 3-Dehydroquinate <=> 3-Dehydroshikimate. 3-Dehydroquinate <=> 3-Dehydroshikimate + H2O (R03084, EC 4.2.1.10). Catalysed by 3-dehydroquinate dehydratase II: aroQ (AABB31_15320).
4) 3-Dehydroshikimate <=> Shikimate. Reaction R02413.
5) Shikimate <=> Shikimate 3-phosphate. Reaction R02412.
6) Shikimate 3-phosphate <=> 5-O-(1-Carboxyvinyl)-3-phosphoshikimate. Phosphoenolpyruvate + Shikimate 3-phosphate <=> Orthophosphate + 5-O-(1-Carboxyvinyl)-3-phosphoshikimate (R03460, EC 2.5.1.19). Catalysed by 3-phosphoshikimate 1-carboxyvinyltransferase: aroA (AABB31_19385).
7) 5-O-(1-Carboxyvinyl)-3-phosphoshikimate <=> Chorismate. 5-O-(1-Carboxyvinyl)-3-phosphoshikimate <=> Chorismate + Orthophosphate (R01714, EC 4.2.3.5). Catalysed by chorismate synthase: aroC (AABB31_02935).

Tryptophan biosynthesis, chorismate => tryptophan (module M00023, complete in this genome)
1) Chorismate <=> Anthranilate. Chorismate + Ammonia <=> Anthranilate + Pyruvate + H2O (R00985, EC 4.1.3.27). Catalysed by anthranilate synthase component I: trpE (AABB31_16350); anthranilate synthase component II: AABB31_16360. Alternatively: Chorismate + L-Glutamine <=> Anthranilate + Pyruvate + L-Glutamate (R00986, EC 4.1.3.27). Catalysed by anthranilate synthase component I: trpE; anthranilate synthase component II: AABB31_16360.
2) Anthranilate <=> N-(5-Phospho-D-ribosyl)anthranilate. Reaction R01073.
3) N-(5-Phospho-D-ribosyl)anthranilate <=> 1-(2-Carboxyphenylamino)-1-deoxy-D-ribulose 5-phosphate. Reaction R03509.
4) 1-(2-Carboxyphenylamino)-1-deoxy-D-ribulose 5-phosphate <=> Indoleglycerol phosphate. 1-(2-Carboxyphenylamino)-1-deoxy-D-ribulose 5-phosphate <=> Indoleglycerol phosphate + CO2 + H2O (R03508, EC 4.1.1.48). Catalysed by indole-3-glycerol phosphate synthase: trpC (AABB31_16380).
5) Indoleglycerol phosphate <=> L-Tryptophan. L-Serine + Indoleglycerol phosphate <=> L-Tryptophan + D-Glyceraldehyde 3-phosphate + H2O (R02722, EC 4.2.1.20). Catalysed by tryptophan synthase alpha chain: trpA (AABB31_19265).

dTDP-L-Rha biosynthesis, Glc-1P => dTDP-L-Rha (module M00793, complete in this genome)
1) D-Glucose 1-phosphate <=> dTDP-glucose. dTTP + D-Glucose 1-phosphate <=> Diphosphate + dTDP-glucose (R02328, EC 2.7.7.24). Catalysed by glucose-1-phosphate thymidylyltransferase: rfbA (AABB31_08890).
2) dTDP-glucose <=> dTDP-4-oxo-6-deoxy-D-glucose. dTDP-glucose <=> dTDP-4-oxo-6-deoxy-D-glucose + H2O (R06513, EC 4.2.1.46). Catalysed by dTDP-glucose 4,6-dehydratase: rfbB (AABB31_08900).
3) dTDP-4-oxo-6-deoxy-D-glucose <=> dTDP-4-dehydro-beta-L-rhamnose (R06514, EC 5.1.3.13). Catalysed by dTDP-4-dehydrorhamnose 3,5-epimerase: rfbC (AABB31_08905).
4) dTDP-4-dehydro-beta-L-rhamnose <=> dTDP-L-rhamnose. dTDP-L-rhamnose + NADP+ <=> dTDP-4-dehydro-beta-L-rhamnose + NADPH + H+ (R02777, EC 1.1.1.133). Catalysed by dTDP-4-dehydrorhamnose reductase: rfbD (AABB31_08895).

Spirilloxanthin biosynthesis, bacteria, lycopene => spirilloxanthin (module M01039, complete in this genome)
1) Lycopene <=> 1-Hydroxy-1,2-dihydrolycopene. Lycopene + H2O <=> 1-Hydroxy-1,2-dihydrolycopene (R07519, EC 4.2.1.131). Catalysed by carotenoid 1,2-hydratase: crtC (AABB31_03185).
2) 1-Hydroxy-1,2-dihydrolycopene <=> 3,4-Dehydrorhodopin. 1-Hydroxy-1,2-dihydrolycopene + Acceptor <=> 3,4-Dehydrorhodopin + Reduced acceptor (R07520, EC 1.3.99.27). Catalysed by 1-hydroxycarotenoid 3,4-desaturase: crtD (AABB31_03175).
3) 3,4-Dehydrorhodopin <=> Anhydrorhodovibrin. Reaction R07521.
4) Anhydrorhodovibrin <=> Rhodovibrin. Anhydrorhodovibrin + H2O <=> Rhodovibrin (R07522, EC 4.2.1.131). Catalysed by carotenoid 1,2-hydratase: crtC.
5) Rhodovibrin <=> Hydroxyspirilloxanthin (R07523, EC 1.3.99.27). Catalysed by 1-hydroxycarotenoid 3,4-desaturase: crtD.
6) Hydroxyspirilloxanthin <=> Spirilloxanthin. Reaction R07524.

Leucine biosynthesis, 2-oxoisovalerate => 2-oxoisocaproate (module M00432, complete in this genome)
1) 3-Methyl-2-oxobutanoic acid + Acetyl-CoA <=> alpha-Isopropylmalate. Reaction R01213.
2) alpha-Isopropylmalate <=> (2R,3S)-3-Isopropylmalate. alpha-Isopropylmalate <=> 2-Isopropylmaleate + H2O (R03968, EC 4.2.1.33). Catalysed by 3-isopropylmalate/(R)-2-methylmalate dehydratase large subunit: leuC (AABB31_20250); 3-isopropylmalate/(R)-2-methylmalate dehydratase small subunit: leuD (AABB31_20240). Then: (2R,3S)-3-Isopropylmalate <=> 2-Isopropylmaleate + H2O (R04001, EC 4.2.1.33). Catalysed by 3-isopropylmalate/(R)-2-methylmalate dehydratase large subunit: leuC; 3-isopropylmalate/(R)-2-methylmalate dehydratase small subunit: leuD.
3) (2R,3S)-3-Isopropylmalate => 4-Methyl-2-oxopentanoate. Reaction R04426 then R01652.

Histidine biosynthesis, PRPP => histidine (module M00026, partly present)
1) 5-Phospho-alpha-D-ribose 1-diphosphate <=> 1-(5-Phospho-D-ribosyl)-ATP. 1-(5-Phospho-D-ribosyl)-ATP + Diphosphate <=> ATP + 5-Phospho-alpha-D-ribose 1-diphosphate (R01071, EC 2.4.2.17). Catalysed by ATP phosphoribosyltransferase: hisG (AABB31_22270).
2) 1-(5-Phospho-D-ribosyl)-ATP <=> Phosphoribosyl-AMP. 1-(5-Phospho-D-ribosyl)-ATP + H2O <=> Phosphoribosyl-AMP + Diphosphate (R04035, EC 3.6.1.31). Catalysed by phosphoribosyl-ATP pyrophosphohydrolase: AABB31_18220.
3) Phosphoribosyl-AMP <=> 5-(5-Phospho-D-ribosylaminoformimino)-1-(5-phosphoribosyl)-imidazole-4-carboxamide. Phosphoribosyl-AMP + H2O <=> 5-(5-Phospho-D-ribosylaminoformimino)-1-(5-phosphoribosyl)-imidazole-4-carboxamide (R04037, EC 3.5.4.19). Catalysed by phosphoribosyl-AMP cyclohydrolase: hisI (AABB31_14060).
4) 5-(5-Phospho-D-ribosylaminoformimino)-1-(5-phosphoribosyl)-imidazole-4-carboxamide <=> N-(5'-Phospho-D-1'-ribulosylformimino)-5-amino-1-(5''-phospho-D-ribosyl)-4-imidazolecarboxamide (R04640, EC 5.3.1.16). Catalysed by phosphoribosylformimino-5-aminoimidazole carboxamide ribotide isomerase: hisA (AABB31_18245).
5) N-(5'-Phospho-D-1'-ribulosylformimino)-5-amino-1-(5''-phospho-D-ribosyl)-4-imidazolecarboxamide <=> D-erythro-1-(Imidazol-4-yl)glycerol 3-phosphate. N-(5'-Phospho-D-1'-ribulosylformimino)-5-amino-1-(5''-phospho-D-ribosyl)-4-imidazolecarboxamide + L-Glutamine <=> D-erythro-1-(Imidazol-4-yl)glycerol 3-phosphate + 1-(5'-Phosphoribosyl)-5-amino-4-imidazolecarboxamide + L-Glutamate (R04558, EC 4.3.2.10). Catalysed by imidazole glycerol-phosphate synthase subunit HisF: hisF (AABB31_18225); imidazole glycerol-phosphate synthase subunit HisH: hisH (AABB31_18260).
6) D-erythro-1-(Imidazol-4-yl)glycerol 3-phosphate <=> 3-(Imidazol-4-yl)-2-oxopropyl phosphate. D-erythro-1-(Imidazol-4-yl)glycerol 3-phosphate <=> 3-(Imidazol-4-yl)-2-oxopropyl phosphate + H2O (R03457, EC 4.2.1.19). Catalysed by imidazoleglycerol-phosphate dehydratase: hisB (AABB31_18265).
7) 3-(Imidazol-4-yl)-2-oxopropyl phosphate <=> L-Histidinol phosphate. Reaction R03243.
8) L-Histidinol phosphate <=> L-Histidinol. Reaction R03013.
9) L-Histidinol <=> L-Histidinal. L-Histidinol + NAD+ <=> L-Histidinal + NADH + H+ (R03012, EC 1.1.1.23). Catalysed by histidinol dehydrogenase: hisD (AABB31_19025).
10) L-Histidinal <=> L-Histidine. L-Histidinal + H2O + NAD+ <=> L-Histidine + NADH + H+ (R01163, EC 1.1.1.23). Catalysed by histidinol dehydrogenase: hisD.

Heme biosynthesis, plants and bacteria, glutamate => heme (module M00121, partly present)
1) L-Glutamate <=> L-Glutamyl-tRNA(Glu). tRNA(Glu) + L-Glutamate + ATP <=> L-Glutamyl-tRNA(Glu) + Diphosphate + AMP (R05578, EC 6.1.1.17). Catalysed by glutamyl-tRNA synthetase: gltX (AABB31_16410), gltX (AABB31_22190).
2) L-Glutamyl-tRNA(Glu) <=> (S)-4-Amino-5-oxopentanoate. Reaction R04109.
3) (S)-4-Amino-5-oxopentanoate <=> 5-Aminolevulinate. Reaction R02272.
4) 5-Aminolevulinate <=> Porphobilinogen. 2 5-Aminolevulinate <=> Porphobilinogen + 2 H2O (R00036, EC 4.2.1.24). Catalysed by porphobilinogen synthase: hemB (AABB31_14150).
5) Porphobilinogen <=> Hydroxymethylbilane. 4 Porphobilinogen + H2O <=> Hydroxymethylbilane + 4 Ammonia (R00084, EC 2.5.1.61). Catalysed by hydroxymethylbilane synthase: hemC (AABB31_09890).
6) Hydroxymethylbilane <=> Uroporphyrinogen III. Reaction R03165.
7) Uroporphyrinogen III <=> Coproporphyrinogen III. Uroporphyrinogen III <=> Coproporphyrinogen III + 4 CO2 (R03197, EC 4.1.1.37). Catalysed by uroporphyrinogen decarboxylase: hemE (AABB31_09885).
8) Coproporphyrinogen III <=> Protoporphyrinogen IX. Coproporphyrinogen III + Oxygen <=> Protoporphyrinogen IX + 2 CO2 + 2 H2O (R03220, EC 1.3.3.3). Catalysed by coproporphyrinogen III oxidase: hemF (AABB31_09870). Alternatively: Coproporphyrinogen III + 2 S-Adenosyl-L-methionine <=> Protoporphyrinogen IX + 2 CO2 + 2 L-Methionine + 2 5'-Deoxyadenosine (R06895, EC 1.3.98.3). Catalysed by oxygen-independent coproporphyrinogen III oxidase: hemN (AABB31_07135).
9) Protoporphyrinogen IX => Protoporphyrin. Protoporphyrinogen IX + 3 Acceptor <=> Protoporphyrin + 3 Reduced acceptor (R12605, EC 1.3.99.-). Catalysed by protoporphyrinogen IX oxidase: hemJ (AABB31_04495).
10) Protoporphyrin <=> Heme. Protoporphyrin + Fe2+ <=> Heme + 2 H+ (R00310, EC 4.98.1.1). Catalysed by protoporphyrin/coproporphyrin ferrochelatase: hemH (AABB31_04340).

Siroheme biosynthesis, glutamyl-tRNA => siroheme (module M00846, partly present)
1) L-Glutamyl-tRNA(Glu) <=> (S)-4-Amino-5-oxopentanoate. Reaction R04109.
2) (S)-4-Amino-5-oxopentanoate <=> 5-Aminolevulinate. Reaction R02272.
3) 5-Aminolevulinate <=> Porphobilinogen. Reaction R00036 (hemB), as in step 4 of module M00121.
4) Porphobilinogen <=> Hydroxymethylbilane. Reaction R00084 (hemC), as in step 5 of module M00121.
5) Hydroxymethylbilane <=> Uroporphyrinogen III. Reaction R03165.
6) Uroporphyrinogen III <=> Precorrin 2. 2 S-Adenosyl-L-methionine + Uroporphyrinogen III <=> 2 S-Adenosyl-L-homocysteine + Precorrin 2 (R03194, EC 2.1.1.107). Catalysed by uroporphyrin-III C-methyltransferase / precorrin-2 dehydrogenase / sirohydrochlorin ferrochelatase: cysG (AABB31_09200), cysG (AABB31_13630); uroporphyrin-III C-methyltransferase: cobA (AABB31_16135).
7) Precorrin 2 <=> Sirohydrochlorin. Precorrin 2 + NAD+ <=> Sirohydrochlorin + NADH + H+ (R03947, EC 1.3.1.76). Catalysed by uroporphyrin-III C-methyltransferase / precorrin-2 dehydrogenase / sirohydrochlorin ferrochelatase: cysG.
8) Sirohydrochlorin <=> Siroheme. Siroheme + 2 H+ <=> Fe2+ + Sirohydrochlorin (R02864, EC 4.99.1.4). Catalysed by uroporphyrin-III C-methyltransferase / precorrin-2 dehydrogenase / sirohydrochlorin ferrochelatase: cysG.

Trehalose biosynthesis, D-glucose-1P => trehalose (module M00565, partly present)
1) D-Glucose 1-phosphate <=> ADP-glucose. ATP + D-Glucose 1-phosphate <=> Diphosphate + ADP-glucose (R00948, EC 2.7.7.27). Catalysed by glucose-1-phosphate adenylyltransferase: glgC (AABB31_18555).
2) ADP-glucose <=> Amylose. ADP-glucose + Amylose <=> ADP + Amylose (R02421, EC 2.4.1.21). Catalysed by starch synthase: glgA (AABB31_18550).
3) Amylose <=> Starch (R02110, EC 2.4.1.18). Catalysed by 1,4-alpha-glucan branching enzyme: glgB (AABB31_18560).
4) Starch <=> Maltodextrin. Starch + n H2O <=> (n+1) Maltodextrin (R11261, EC 3.2.1.68). Catalysed by isoamylase: glgX (AABB31_18545).
5) Maltodextrin <=> 1-alpha-D-[(1->4)-alpha-D-Glucosyl](n-1)-alpha-D-glucopyranoside. Reaction R01824.
6) 1-alpha-D-[(1->4)-alpha-D-Glucosyl](n-1)-alpha-D-glucopyranoside <=> alpha,alpha-Trehalose. Reaction R11256.

Pantothenate biosynthesis, valine/L-aspartate => pantothenate (module M00119, partly present)
1) L-Valine <=> 3-Methyl-2-oxobutanoic acid. Reaction R01214 (AABB31_20580), as in step 5 of module M00019.
2) 3-Methyl-2-oxobutanoic acid <=> 2-Dehydropantoate. 5,10-Methylenetetrahydrofolate + 3-Methyl-2-oxobutanoic acid + H2O <=> Tetrahydrofolate + 2-Dehydropantoate (R01226, EC 2.1.2.11). Catalysed by 3-methyl-2-oxobutanoate hydroxymethyltransferase: panB (AABB31_06055).
3) 2-Dehydropantoate <=> (R)-Pantoate. Reaction R02472.
4) New starting compound: L-Aspartate <=> beta-Alanine. Reaction R00489.
5) (R)-Pantoate + beta-Alanine <=> Pantothenate. ATP + (R)-Pantoate + beta-Alanine <=> AMP + Diphosphate + Pantothenate (R02473, EC 6.3.2.1). Catalysed by pantoate--beta-alanine ligase: panC (AABB31_06060).

Ornithine-ammonia cycle (module M00978, partly present)
1) Ammonia <=> L-Glutamine. Reaction R00253.
2) L-Glutamine <=> Carbamoyl phosphate. 2 ATP + L-Glutamine + HCO3- + H2O <=> 2 ADP + Orthophosphate + L-Glutamate + Carbamoyl phosphate (R00575, EC 6.3.5.5). Catalysed by carbamoyl-phosphate synthase large subunit: carB (AABB31_10140); carbamoyl-phosphate synthase small subunit: carA (AABB31_11710).
3) Carbamoyl phosphate <=> L-Citrulline. Carbamoyl phosphate + L-Ornithine <=> Orthophosphate + L-Citrulline (R01398, EC 2.1.3.3). Catalysed by ornithine carbamoyltransferase: argF (AABB31_18880).
4) L-Citrulline <=> N-(L-Arginino)succinate. Reaction R01954.
5) N-(L-Arginino)succinate <=> L-Arginine. N-(L-Arginino)succinate <=> Fumarate + L-Arginine (R01086, EC 4.3.2.1). Catalysed by argininosuccinate lyase: argH (AABB31_07890).
6) L-Arginine <=> CO2 + Ammonia. Reaction R13308.

Further reactions
- Acetyl-CoA <=> Acetoacetyl-CoA. 2 Acetyl-CoA <=> CoA + Acetoacetyl-CoA (R00238, EC 2.3.1.9). Catalysed by acetyl-CoA C-acetyltransferase: AABB31_10740.
- Glycolate + Oxygen <=> Glyoxylate + Hydrogen peroxide (R00475, EC 1.1.3.15). Catalysed by glycolate dehydrogenase iron-sulfur subunit: glcF (AABB31_19960).
- Glycine <=> L-Serine. 5,10-Methylenetetrahydrofolate + Glycine + H2O <=> Tetrahydrofolate + L-Serine (R00945, EC 2.1.2.1). Catalysed by glycine hydroxymethyltransferase: glyA (AABB31_10645).
- Glycine <=> Ammonia. Glycine + Tetrahydrofolate + NAD+ <=> 5,10-Methylenetetrahydrofolate + Ammonia + CO2 + NADH + H+ (R01221, EC 1.4.1.27). Catalysed by glycine cleavage system P protein (glycine dehydrogenase): gcvP (AABB31_21975); dihydrolipoyl dehydrogenase: lpdA (AABB31_16620), lpdA (AABB31_20830); glycine cleavage system T protein (aminomethyltransferase): gcvT (AABB31_21985); glycine cleavage system H protein: gcvH (AABB31_21980).
- GTP <=> 2,5-Diamino-6-(5-phospho-D-ribosylamino)pyrimidin-4(3H)-one. GTP + 4 H2O <=> Formate + 2,5-Diamino-6-(5-phospho-D-ribosylamino)pyrimidin-4(3H)-one + 2 Orthophosphate (R00425, EC 3.5.4.25). Catalysed by GTP cyclohydrolase II: ribA (AABB31_21160); 3,4-dihydroxy 2-butanone 4-phosphate synthase / GTP cyclohydrolase II: ribB (AABB31_11340).
- 2,5-Diamino-6-(5-phospho-D-ribosylamino)pyrimidin-4(3H)-one <=> 5-Amino-6-(5'-phosphoribosylamino)uracil. 2,5-Diamino-6-(5-phospho-D-ribosylamino)pyrimidin-4(3H)-one + H2O <=> 5-Amino-6-(5'-phosphoribosylamino)uracil + Ammonia (R03459, EC 3.5.4.26). Catalysed by diaminohydroxyphosphoribosylaminopyrimidine deaminase / 5-amino-6-(5-phosphoribosylamino)uracil reductase: ribD (AABB31_11315).
- 5-Amino-6-(5'-phosphoribosylamino)uracil <=> 5-Amino-6-(5'-phospho-D-ribitylamino)uracil. 5-Amino-6-(5'-phospho-D-ribitylamino)uracil + NADP+ <=> 5-Amino-6-(5'-phosphoribosylamino)uracil + NADPH + H+ (R03458, EC 1.1.1.193). Catalysed by diaminohydroxyphosphoribosylaminopyrimidine deaminase / 5-amino-6-(5-phosphoribosylamino)uracil reductase: ribD.
- D-Ribulose 5-phosphate <=> L-3,4-Dihydroxybutan-2-one 4-phosphate. D-Ribulose 5-phosphate <=> L-3,4-Dihydroxybutan-2-one 4-phosphate + Formate (R07281, EC 4.1.99.12). Catalysed by 3,4-dihydroxy 2-butanone 4-phosphate synthase / GTP cyclohydrolase II: ribB.
- Demethylmenaquinol <=> Menaquinol. Demethylmenaquinol + S-Adenosyl-L-methionine <=> Menaquinol + S-Adenosyl-L-homocysteine (R09736, EC 2.1.1.163). Catalysed by demethylmenaquinone methyltransferase / 2-methoxy-6-polyprenyl-1,4-benzoquinol methylase: ubiE (AABB31_03600).
- 4-Hydroxybenzoate + all-trans-Polyprenyl diphosphate <=> 4-Hydroxy-3-polyprenylbenzoate. all-trans-Polyprenyl diphosphate + 4-Hydroxybenzoate <=> 4-Hydroxy-3-polyprenylbenzoate + Diphosphate (R05000, EC 2.5.1.39). Catalysed by 4-hydroxybenzoate polyprenyltransferase: ubiA (AABB31_07785).
- 2-Polyprenyl-6-hydroxyphenol <=> 2-Polyprenyl-6-methoxyphenol. 2-Polyprenyl-6-hydroxyphenol + S-Adenosyl-L-methionine <=> 2-Polyprenyl-6-methoxyphenol + S-Adenosyl-L-homocysteine (R08769, EC 2.1.1.222). Catalysed by 2-polyprenyl-6-hydroxyphenyl methylase / 3-demethylubiquinone-9 3-methyltransferase: ubiG (AABB31_04270).
- 2-Methoxy-6-all-trans-polyprenyl-1,4-benzoquinol <=> 5-Methoxy-2-methyl-3-(all-trans-polyprenyl)benzene-1,4-diol. S-Adenosyl-L-methionine + 2-Methoxy-6-all-trans-polyprenyl-1,4-benzoquinol <=> S-Adenosyl-L-homocysteine + 5-Methoxy-2-methyl-3-(all-trans-polyprenyl)benzene-1,4-diol (R09737, EC 2.1.1.201). Catalysed by demethylmenaquinone methyltransferase / 2-methoxy-6-polyprenyl-1,4-benzoquinol methylase: ubiE.
- 3-Demethylubiquinol <=> Ubiquinol. S-Adenosyl-L-methionine + 3-Demethylubiquinol <=> S-Adenosyl-L-homocysteine + Ubiquinol (R12657, EC 2.1.1.64). Catalysed by 2-polyprenyl-6-hydroxyphenyl methylase / 3-demethylubiquinone-9 3-methyltransferase: ubiG.
- D-Mannose 6-phosphate <=> D-Mannose 1-phosphate (R01818, EC 5.4.2.8). Catalysed by phosphomannomutase: AABB31_02330.
- Glycine <=> 5-Aminolevulinate. Succinyl-CoA + Glycine <=> 5-Aminolevulinate + CoA + CO2 (R00830, EC 2.3.1.37). Catalysed by 5-aminolevulinate synthase: hemA (AABB31_05115), hemA (AABB31_16705).
- Indoleglycerol phosphate <=> Indole. Indoleglycerol phosphate <=> Indole + D-Glyceraldehyde 3-phosphate (R02340, EC 4.2.1.20). Catalysed by tryptophan synthase alpha chain: trpA.
- L-Methionine <=> S-Adenosyl-L-methionine. Orthophosphate + Diphosphate + S-Adenosyl-L-methionine <=> ATP + L-Methionine + H2O (R00177, EC 2.5.1.6). Catalysed by S-adenosylmethionine synthetase: metK (AABB31_19395).
- (2S,4S)-4-Hydroxy-2,3,4,5-tetrahydrodipicolinate <=> 2,3,4,5-Tetrahydrodipicolinate. 2,3,4,5-Tetrahydrodipicolinate + NAD+ + H2O <=> (2S,4S)-4-Hydroxy-2,3,4,5-tetrahydrodipicolinate + NADH + H+ (R04198, EC 1.17.1.8). Catalysed by 4-hydroxy-tetrahydrodipicolinate reductase: dapB (AABB31_06710).
- (2S,4S)-4-Hydroxy-2,3,4,5-tetrahydrodipicolinate <=> 2,3,4,5-Tetrahydrodipicolinate. 2,3,4,5-Tetrahydrodipicolinate + NADP+ + H2O <=> (2S,4S)-4-Hydroxy-2,3,4,5-tetrahydrodipicolinate + NADPH + H+ (R04199, EC 1.17.1.8). Catalysed by 4-hydroxy-tetrahydrodipicolinate reductase: dapB.
- LL-2,6-Diaminoheptanedioate <=> meso-2,6-Diaminoheptanedioate (R02735, EC 5.1.1.7). Catalysed by diaminopimelate epimerase: dapF (AABB31_02995).
- Citrate <=> cis-Aconitate. Citrate <=> cis-Aconitate + H2O (R01325, EC 4.2.1.3). Catalysed by aconitate hydratase A / 2-methylisocitrate dehydratase: acnA (AABB31_13125).
- cis-Aconitate <=> Isocitrate. Isocitrate <=> cis-Aconitate + H2O (R01900, EC 4.2.1.3). Catalysed by aconitate hydratase A / 2-methylisocitrate dehydratase: acnA.
- (S)-Malate <=> Oxaloacetate. (S)-Malate + NAD+ <=> Oxaloacetate + NADH + H+ (R00342, EC 1.1.1.37). Catalysed by malate dehydrogenase: mdh (AABB31_20780).
- O-Phospho-L-homoserine <=> L-Threonine. O-Phospho-L-homoserine + H2O <=> L-Threonine + Orthophosphate (R01466, EC 4.2.3.1). Catalysed by threonine synthase: thrC (AABB31_09435).
- gamma-Carotene <=> 1'-Hydroxy-gamma-carotene. gamma-Carotene + H2O <=> 1'-Hydroxy-gamma-carotene (R07516, EC 4.2.1.131). Catalysed by carotenoid 1,2-hydratase: crtC.
- L-Glutamate + L-Cysteine => gamma-L-Glutamyl-L-cysteine. ATP + L-Glutamate + L-Cysteine <=> ADP + Orthophosphate + gamma-L-Glutamyl-L-cysteine (R00894, EC 6.3.2.2). Catalysed by glutamate---cysteine ligase: AABB31_07815.
- Acyl-carrier protein + Malonyl-CoA <=> Malonyl-[acyl-carrier protein]. Malonyl-CoA + Acyl-carrier protein <=> CoA + Malonyl-[acyl-carrier protein] (R01626, EC 2.3.1.39). Catalysed by [acyl-carrier-protein] S-malonyltransferase: fabD (AABB31_13330).
- Acetyl-CoA <=> Malonyl-CoA. ATP + Acetyl-CoA + HCO3- <=> ADP + Orthophosphate + Malonyl-CoA (R00742, EC 6.4.1.2). Catalysed by acetyl-CoA carboxylase, biotin carboxylase subunit: accC (AABB31_17865); acetyl-CoA carboxylase carboxyl transferase subunit beta: accD (AABB31_07105); acetyl-CoA carboxylase biotin carboxyl carrier protein: accB (AABB31_17860).
- Acetate <=> Acetyl-CoA. ATP + Acetate + CoA <=> AMP + Diphosphate + Acetyl-CoA (R00235, EC 6.2.1.1). Catalysed by acetyl-CoA synthetase: acs (AABB31_20270).
